Sphingolipid metabolism in Salmonella enterica subsp enterica serovar Kentucky str CDC 191
Subsystem of AGORA2 Salmonella enterica subsp enterica serovar Kentucky str CDC 191, a genome-scale metabolic model of Salmonella enterica subsp enterica serovar Kentucky str CDC 191, version 2.01. It holds 10 reactions and 8 genes.

- N-Acetyl-D-galactosaminyl-1,4-beta-N-acetylneuraminyl-2,3-alpha-D- galactosyl-1,4-beta-D-glucosylceramide + H2O ⇌ N-acetylneuraminate + GA2 in the cytosol. N-Acetyl-D-galactosaminyl-(N-acetylneuraminyl)-D-galactosyl-D-glucosylceramide Hydrolase, encoded by WP_000871555.1 or SEKB_RS17195.
- beta-D-Galactosyl-1,4-beta-D-glucosylceramide + N-acetylneuraminate ⇌ alpha-N-acetylneuraminosyl-(2->3)-beta-D-galactosyl-(1->4)-beta-D-glucosylceramide(1-) + H2O in the cytosol. (N-Acetylneuraminyl)-D-galactosyl-D-glucosylceramide hydrolase, encoded by WP_000871555.1 or SEKB_RS17195.
- ceramide 1-phosphate(2-) + H2O → N-acylsphingosine + phosphate in the cytosol. Phosphatidate Phosphatase (EC 3.1.3.4), encoded by WP_000830109.1.
- N-acylsphingosine + Phosphatidylcholine → diglyceride + sphingomyelin betaine in the cytosol. Sphingomyelin Synthase (Homo Sapiens), encoded by WP_000458887.1.
- H2O + sphingomyelin betaine → choline phosphate(1-) + N-acylsphingosine + H+ in the cytosol. Sphingomyelin Phosphodiesterase (EC 3.1.4.12), encoded by SEKB_RS14875 or WP_000589375.1 or SEKB_RS23335.
- Phosphodimethylethanolamine + S-Adenosyl-L-methionine ⇌ S-Adenosyl-L-homocysteine + choline phosphate(1-) in the cytosol. S-Adenosyl-L-Methionine:Phosphodimethylethanolamine N-Methyltransferase (EC 2.1.1.103), encoded by WP_000138962.1.
- N-methylethanolaminium phosphate(1-) + S-Adenosyl-L-methionine ⇌ Phosphodimethylethanolamine + S-Adenosyl-L-homocysteine + 2 H+ in the cytosol. S-Adenosyl-L-Methionine:Methylethanolamine Phosphate N-Methyltransferase (EC 2.1.1.103), encoded by WP_000138962.1.
- H2O + sphingosine 1-phosphate(1-) → phosphate + sphingosine(1+) in the cytosol. Phosphatidate Phosphatase (EC 3.1.3.4), encoded by WP_000830109.1.
- N-acetylneuraminosyl-D-galactosyl-N-acetyl-D-galactosaminyl-(N-acetylneuraminosyl)-D-galactosyl-D-glucosylceramide dianion + H2O → N-acetylneuraminate + ganglioside GM1 in the cytosol. Sialidase, Cytosol (Neu2), encoded by SEKB_RS17195 or WP_000871555.1.
- H2O + (2S,3R)-2-azaniumyl-3-hydroxyoctadecyl phosphate → phosphate + sphinganine(1+) in the cytosol. 3-Sn-Phosphatidate Phosphohydrolase Sphingolipid Metabolism (EC 3.1.3.4), encoded by WP_000830109.1.

Genes: WP_000871555.1, SEKB_RS17195, WP_000830109.1, SEKB_RS14875, WP_000589375.1, SEKB_RS23335, WP_000458887.1, WP_000138962.1